AGORA2 Staphylococcus aureus HI168: Purine synthesis
Organism: Staphylococcus aureus HI168
11 reactions and 12 genes.

reaction | equation | compartment | EC | gene rule | PMID
adenylsuccinate lyase | N6-(1,2-Dicarboxyethyl)-AMP <-> AMP + Fumarate | cytosol | 4.3.2.2 | SW7_RS16780 | -
adenylosuccinate lyase | (S)-2-[5-Amino-1-(5-phospho-D-ribosyl)imidazole-4-carboxamido]succinate <-> 5-Amino-1-(5-Phospho-D-ribosyl)imidazole-4-carboxamide + Fumarate | cytosol | 4.3.2.2 | SW7_RS16780 | -
Phosphoribosylaminoimidazolecarboxamide Formyltransferase | 10-Formyltetrahydrofolate + 5-Amino-1-(5-Phospho-D-ribosyl)imidazole-4-carboxamide <-> 5-Formamido-1-(5-phospho-D-ribosyl)imidazole-4-carboxamide + 5,6,7,8-Tetrahydrofolate | cytosol | 2.1.2.3 | 1157001.3.1539_12.peg | -
IMP Cyclohydrolase | H2O + IMP <-> 5-Formamido-1-(5-phospho-D-ribosyl)imidazole-4-carboxamide | cytosol | 2.1.2.3, 3.5.4.10 | 1157001.3.1539_12.peg | -
Glutamine Phosphoribosyldiphosphate Amidotransferase | L-glutamine + H2O + 5-Phospho-alpha-D-ribose 1-diphosphate -> L-glutamate + Diphosphate + 5-Phospho-beta-D-ribosylamine | cytosol | 2.4.2.14 | 1157001.3.1536.peg | -
phosphoribosylglycinamide synthetase | ATP + Glycine + 5-Phospho-beta-D-ribosylamine -> ADP + N1-(5-Phospho-D-ribosyl)glycinamide + H+ + phosphate | cytosol | 6.3.4.13 | 1157001.3.1540.peg | -
phosphoribosylglycinamide formyltransferase, irreversible | 10-Formyltetrahydrofolate + N1-(5-Phospho-D-ribosyl)glycinamide -> N2-Formyl-N1-(5-phospho-D-ribosyl)glycinamide + H+ + 5,6,7,8-Tetrahydrofolate | cytosol | 2.1.2.2 | 1157001.3.1538_3.peg | -
Phosphoribosylformylglycinamidine Synthase | ATP + N2-Formyl-N1-(5-phospho-D-ribosyl)glycinamide + L-glutamine + H2O -> ADP + 2-(Formamido)-N1-(5-phospho-D-ribosyl)acetamidine + L-glutamate + H+ + phosphate | cytosol | 6.3.5.3 | 1157001.3.1533_7.peg or 1157001.3.1534_6.peg or 1157001.3.1535_5.peg | -
phosphoribosylaminoimidazole synthase | ATP + 2-(Formamido)-N1-(5-phospho-D-ribosyl)acetamidine -> ADP + 5-amino-1-(5-phospho-D-ribosyl)imidazole + 2 H+ + phosphate | cytosol | 6.3.3.1 | 1157001.3.1537_8.peg | -
Phosphoribosylaminoimidazole carboxylase | 5-amino-1-(5-phospho-D-ribosyl)imidazole + ATP + Bicarbonate -> 5-amino-1-(5-phospho-D-ribosyl)imidazole-4-carboxylate + ADP + H+ + phosphate | cytosol | 4.1.1.21 | 1157001.3.1530_22.peg or 1157001.3.1531_9.peg | -
phosphoribosylaminoimidazolesuccinocarboxamide synthase | 5-amino-1-(5-phospho-D-ribosyl)imidazole-4-carboxylate + L-aspartate + ATP -> (S)-2-[5-Amino-1-(5-phospho-D-ribosyl)imidazole-4-carboxamido]succinate + ADP + H+ + phosphate | cytosol | 6.3.2.6 | 1157001.3.1532_10.peg | -

Genes: SW7_RS16780, 1157001.3.1539_12.peg, 1157001.3.1530_22.peg, 1157001.3.1531_9.peg, 1157001.3.1538_3.peg, 1157001.3.1536.peg, 1157001.3.1540.peg, 1157001.3.1537_8.peg, 1157001.3.1532_10.peg, 1157001.3.1533_7.peg, 1157001.3.1534_6.peg, 1157001.3.1535_5.peg